Pathway: Biosynthesis of amino acids - Agarivorans sp. OAG1
KEGG pathway agar01230
Organism: Agarivorans sp. OAG1 (Prokaryotes > Bacteria > other Gammaproteobacteria > Agarivorans)
Projected from a reference pathway through KEGG orthologs, so not all of it need apply to this organism.
Class: Pathway map

## Valine/isoleucine biosynthesis, pyruvate => valine / 2-oxobutanoate => isoleucine (module M00019, complete in this genome)
1) Pyruvate => (S)-2-Acetolactate. (S)-2-Acetolactate + CO2 <=> 2 Pyruvate (R00226, EC 2.2.1.6). Catalysed by acetolactate synthase I/II/III large subunit: ilvB-1 (OAG1_35970), ilvB-2 (OAG1_37630); acetolactate synthase I/III small subunit: ilvH (OAG1_35960); acetolactate synthase II small subunit: ilvM (OAG1_37640).
2) (S)-2-Acetolactate <=> 3-Hydroxy-3-methyl-2-oxobutanoic acid (R05071, EC 1.1.1.86). Catalysed by ketol-acid reductoisomerase: ilvC (OAG1_38250).
3) 3-Hydroxy-3-methyl-2-oxobutanoic acid => (R)-2,3-Dihydroxy-3-methylbutanoate. (R)-2,3-Dihydroxy-3-methylbutanoate + NADP+ <=> 3-Hydroxy-3-methyl-2-oxobutanoic acid + NADPH + H+ (R04440, EC 1.1.1.86). Catalysed by ketol-acid reductoisomerase: ilvC.
- Alternative to steps 2-3: (S)-2-Acetolactate => (R)-2,3-Dihydroxy-3-methylbutanoate. (R)-2,3-Dihydroxy-3-methylbutanoate + NADP+ <=> (S)-2-Acetolactate + NADPH + H+ (R04439, EC 1.1.1.86). Catalysed by ketol-acid reductoisomerase: ilvC.
4) (R)-2,3-Dihydroxy-3-methylbutanoate => 3-Methyl-2-oxobutanoic acid. (R)-2,3-Dihydroxy-3-methylbutanoate <=> 3-Methyl-2-oxobutanoic acid + H2O (R04441, EC 4.2.1.9). Catalysed by dihydroxy-acid dehydratase: ilvD (OAG1_37650).
5) 3-Methyl-2-oxobutanoic acid <=> L-Valine. L-Valine + 2-Oxoglutarate <=> 3-Methyl-2-oxobutanoic acid + L-Glutamate (R01214, EC 2.6.1.42). Catalysed by branched-chain amino acid aminotransferase: OAG1_12110.
6) New starting compound: 2-Oxobutanoate => (S)-2-Aceto-2-hydroxybutanoate. Pyruvate + 2-Oxobutanoate <=> (S)-2-Aceto-2-hydroxybutanoate + CO2 (R08648, EC 2.2.1.6). Catalysed by acetolactate synthase I/II/III large subunit: ilvB-1, ilvB-2; acetolactate synthase I/III small subunit: ilvH; acetolactate synthase II small subunit: ilvM.
7) (S)-2-Aceto-2-hydroxybutanoate <=> (R)-3-Hydroxy-3-methyl-2-oxopentanoate (R05069, EC 1.1.1.86). Catalysed by ketol-acid reductoisomerase: ilvC.
8) (R)-3-Hydroxy-3-methyl-2-oxopentanoate => (R)-2,3-Dihydroxy-3-methylpentanoate. (R)-2,3-Dihydroxy-3-methylpentanoate + NADP+ <=> (R)-3-Hydroxy-3-methyl-2-oxopentanoate + NADPH + H+ (R05068, EC 1.1.1.86). Catalysed by ketol-acid reductoisomerase: ilvC.
9) (R)-2,3-Dihydroxy-3-methylpentanoate => (S)-3-Methyl-2-oxopentanoic acid. (R)-2,3-Dihydroxy-3-methylpentanoate <=> (S)-3-Methyl-2-oxopentanoic acid + H2O (R05070, EC 4.2.1.9). Catalysed by dihydroxy-acid dehydratase: ilvD.
10) (S)-3-Methyl-2-oxopentanoic acid <=> L-Isoleucine. L-Isoleucine + 2-Oxoglutarate <=> (S)-3-Methyl-2-oxopentanoic acid + L-Glutamate (R02199, EC 2.6.1.42). Catalysed by branched-chain amino acid aminotransferase: OAG1_12110.

## Lysine biosynthesis, succinyl-DAP pathway, aspartate => lysine (module M00016, complete in this genome)
1) L-Aspartate => 4-Phospho-L-aspartate. ATP + L-Aspartate <=> ADP + 4-Phospho-L-aspartate (R00480, EC 2.7.2.4). Catalysed by aspartate kinase: OAG1_12970; bifunctional aspartokinase / homoserine dehydrogenase 1: thrA (OAG1_34600); bifunctional aspartokinase / homoserine dehydrogenase 2: metL (OAG1_03800).
2) 4-Phospho-L-aspartate => L-Aspartate 4-semialdehyde. L-Aspartate 4-semialdehyde + Orthophosphate + NADP+ <=> 4-Phospho-L-aspartate + NADPH + H+ (R02291, EC 1.2.1.11). Catalysed by aspartate-semialdehyde dehydrogenase: asd-1 (OAG1_00510), asd-2 (OAG1_16730).
3) L-Aspartate 4-semialdehyde => (2S,4S)-4-Hydroxy-2,3,4,5-tetrahydrodipicolinate. L-Aspartate 4-semialdehyde + Pyruvate <=> (2S,4S)-4-Hydroxy-2,3,4,5-tetrahydrodipicolinate + H2O (R10147, EC 4.3.3.7). Catalysed by 4-hydroxy-tetrahydrodipicolinate synthase: dapA-2 (OAG1_10570).
4) (2S,4S)-4-Hydroxy-2,3,4,5-tetrahydrodipicolinate => 2,3,4,5-Tetrahydrodipicolinate. 2,3,4,5-Tetrahydrodipicolinate + NAD+ + H2O <=> (2S,4S)-4-Hydroxy-2,3,4,5-tetrahydrodipicolinate + NADH + H+ (R04198, EC 1.17.1.8). Catalysed by 4-hydroxy-tetrahydrodipicolinate reductase: dapB (OAG1_30140). Alternatively: 2,3,4,5-Tetrahydrodipicolinate + NADP+ + H2O <=> (2S,4S)-4-Hydroxy-2,3,4,5-tetrahydrodipicolinate + NADPH + H+ (R04199, EC 1.17.1.8). Catalysed by 4-hydroxy-tetrahydrodipicolinate reductase: dapB.
5) 2,3,4,5-Tetrahydrodipicolinate => N-Succinyl-2-L-amino-6-oxoheptanedioate. Succinyl-CoA + 2,3,4,5-Tetrahydrodipicolinate + H2O <=> CoA + N-Succinyl-2-L-amino-6-oxoheptanedioate (R04365, EC 2.3.1.117). Catalysed by 2,3,4,5-tetrahydropyridine-2,6-dicarboxylate N-succinyltransferase: dapD (OAG1_26720).
6) N-Succinyl-2-L-amino-6-oxoheptanedioate => N-Succinyl-LL-2,6-diaminoheptanedioate. N-Succinyl-LL-2,6-diaminoheptanedioate + 2-Oxoglutarate <=> N-Succinyl-2-L-amino-6-oxoheptanedioate + L-Glutamate (R04475, EC 2.6.1.17). Catalysed by acetylornithine/N-succinyldiaminopimelate aminotransferase: argD (OAG1_36210).
7) N-Succinyl-LL-2,6-diaminoheptanedioate => LL-2,6-Diaminoheptanedioate. N-Succinyl-LL-2,6-diaminoheptanedioate + H2O <=> Succinate + LL-2,6-Diaminoheptanedioate (R02734, EC 3.5.1.18). Catalysed by succinyl-diaminopimelate desuccinylase: dapE (OAG1_29610).
8) LL-2,6-Diaminoheptanedioate <=> meso-2,6-Diaminoheptanedioate (R02735, EC 5.1.1.7). Catalysed by diaminopimelate epimerase: dapF (OAG1_40080).
9) meso-2,6-Diaminoheptanedioate => L-Lysine. meso-2,6-Diaminoheptanedioate <=> L-Lysine + CO2 (R00451, EC 4.1.1.20). Catalysed by diaminopimelate decarboxylase: lysA (OAG1_40090).

## Methionine biosynthesis, aspartate => homoserine => methionine (module M00017, complete in this genome)
1) L-Aspartate => 4-Phospho-L-aspartate. Reaction R00480 (OAG1_12970, thrA, metL), as in step 1 of module M00016.
2) 4-Phospho-L-aspartate => L-Aspartate 4-semialdehyde. Reaction R02291 (asd-1, asd-2), as in step 2 of module M00016.
3) L-Aspartate 4-semialdehyde => L-Homoserine. L-Homoserine + NAD+ <=> L-Aspartate 4-semialdehyde + NADH + H+ (R01773, EC 1.1.1.3). Catalysed by bifunctional aspartokinase / homoserine dehydrogenase 1: thrA; bifunctional aspartokinase / homoserine dehydrogenase 2: metL. Alternatively: L-Homoserine + NADP+ <=> L-Aspartate 4-semialdehyde + NADPH + H+ (R01775, EC 1.1.1.3). Catalysed by bifunctional aspartokinase / homoserine dehydrogenase 1: thrA; bifunctional aspartokinase / homoserine dehydrogenase 2: metL.
4) L-Homoserine => O-Succinyl-L-homoserine. Succinyl-CoA + L-Homoserine <=> CoA + O-Succinyl-L-homoserine (R01777, EC 2.3.1.46). Catalysed by homoserine O-succinyltransferase/O-acetyltransferase: metA (OAG1_04070).
5) O-Succinyl-L-homoserine => L-Cystathionine. O-Succinyl-L-homoserine + L-Cysteine <=> L-Cystathionine + Succinate (R03260, EC 2.5.1.48). Catalysed by cystathionine gamma-synthase: metB (OAG1_03790).
6) From the product of step 3: L-Homoserine => O-Phospho-L-homoserine. ATP + L-Homoserine <=> ADP + O-Phospho-L-homoserine (R01771, EC 2.7.1.39). Catalysed by homoserine kinase: thrB (OAG1_34590).
7) O-Phospho-L-homoserine => L-Cystathionine. Reaction R13363. No gene is listed for this step.
8) L-Cystathionine => L-Homocysteine. L-Cystathionine + H2O <=> L-Homocysteine + Ammonia + Pyruvate (R01286, EC 4.4.1.13). Catalysed by cysteine-S-conjugate beta-lyase: OAG1_17140; cysteine-S-conjugate beta-lyase: OAG1_11250.
9) L-Homocysteine => L-Methionine. 5-Methyltetrahydrofolate + L-Homocysteine <=> Tetrahydrofolate + L-Methionine (R00946, EC 2.1.1.13). Catalysed by 5-methyltetrahydrofolate--homocysteine methyltransferase: metH (OAG1_04080). Alternatively: 5-Methyltetrahydropteroyltri-L-glutamate + L-Homocysteine <=> Tetrahydropteroyltri-L-glutamate + L-Methionine (R04405, EC 2.1.1.14). Catalysed by 5-methyltetrahydropteroyltriglutamate--homocysteine methyltransferase: metE (OAG1_08490).

## Histidine biosynthesis, PRPP => histidine (module M00026, complete in this genome)
1) 5-Phospho-alpha-D-ribose 1-diphosphate => 1-(5-Phospho-D-ribosyl)-ATP. 1-(5-Phospho-D-ribosyl)-ATP + Diphosphate <=> ATP + 5-Phospho-alpha-D-ribose 1-diphosphate (R01071, EC 2.4.2.17). Catalysed by ATP phosphoribosyltransferase: hisG (OAG1_23770).
2) 1-(5-Phospho-D-ribosyl)-ATP => Phosphoribosyl-AMP. 1-(5-Phospho-D-ribosyl)-ATP + H2O <=> Phosphoribosyl-AMP + Diphosphate (R04035, EC 3.6.1.31). Catalysed by phosphoribosyl-AMP cyclohydrolase / phosphoribosyl-ATP pyrophosphohydrolase: hisI (OAG1_23840).
3) Phosphoribosyl-AMP => 5-(5-Phospho-D-ribosylaminoformimino)-1-(5-phosphoribosyl)-imidazole-4-carboxamide. Phosphoribosyl-AMP + H2O <=> 5-(5-Phospho-D-ribosylaminoformimino)-1-(5-phosphoribosyl)-imidazole-4-carboxamide (R04037, EC 3.5.4.19). Catalysed by phosphoribosyl-AMP cyclohydrolase / phosphoribosyl-ATP pyrophosphohydrolase: hisI.
4) 5-(5-Phospho-D-ribosylaminoformimino)-1-(5-phosphoribosyl)-imidazole-4-carboxamide <=> N-(5'-Phospho-D-1'-ribulosylformimino)-5-amino-1-(5''-phospho-D-ribosyl)-4-imidazolecarboxamide (R04640, EC 5.3.1.16). Catalysed by phosphoribosylformimino-5-aminoimidazole carboxamide ribotide isomerase: hisA (OAG1_23820).
5) N-(5'-Phospho-D-1'-ribulosylformimino)-5-amino-1-(5''-phospho-D-ribosyl)-4-imidazolecarboxamide => D-erythro-1-(Imidazol-4-yl)glycerol 3-phosphate. N-(5'-Phospho-D-1'-ribulosylformimino)-5-amino-1-(5''-phospho-D-ribosyl)-4-imidazolecarboxamide + L-Glutamine <=> D-erythro-1-(Imidazol-4-yl)glycerol 3-phosphate + 1-(5'-Phosphoribosyl)-5-amino-4-imidazolecarboxamide + L-Glutamate (R04558, EC 4.3.2.10). Catalysed by imidazole glycerol-phosphate synthase subunit HisF: hisF (OAG1_23830); imidazole glycerol-phosphate synthase subunit HisH: hisH (OAG1_23810).
6) D-erythro-1-(Imidazol-4-yl)glycerol 3-phosphate => 3-(Imidazol-4-yl)-2-oxopropyl phosphate. D-erythro-1-(Imidazol-4-yl)glycerol 3-phosphate <=> 3-(Imidazol-4-yl)-2-oxopropyl phosphate + H2O (R03457, EC 4.2.1.19). Catalysed by imidazoleglycerol-phosphate dehydratase / histidinol-phosphatase: hisB (OAG1_23800).
7) 3-(Imidazol-4-yl)-2-oxopropyl phosphate => L-Histidinol phosphate. L-Histidinol phosphate + 2-Oxoglutarate <=> 3-(Imidazol-4-yl)-2-oxopropyl phosphate + L-Glutamate (R03243, EC 2.6.1.9). Catalysed by histidinol-phosphate aminotransferase: hisC2 (OAG1_14930), hisC (OAG1_23790).
8) L-Histidinol phosphate => L-Histidinol. L-Histidinol phosphate + H2O <=> L-Histidinol + Orthophosphate (R03013, EC 3.1.3.15). Catalysed by imidazoleglycerol-phosphate dehydratase / histidinol-phosphatase: hisB.
9) L-Histidinol => L-Histidinal. L-Histidinol + NAD+ <=> L-Histidinal + NADH + H+ (R03012, EC 1.1.1.23). Catalysed by histidinol dehydrogenase: hisD (OAG1_23780).
10) L-Histidinal => L-Histidine. L-Histidinal + H2O + NAD+ <=> L-Histidine + NADH + H+ (R01163, EC 1.1.1.23). Catalysed by histidinol dehydrogenase: hisD.

## Shikimate pathway, phosphoenolpyruvate + erythrose-4P => chorismate (module M00022, complete in this genome)
1) Phosphoenolpyruvate + D-Erythrose 4-phosphate => 2-Dehydro-3-deoxy-D-arabino-heptonate 7-phosphate. Phosphoenolpyruvate + D-Erythrose 4-phosphate + H2O <=> 2-Dehydro-3-deoxy-D-arabino-heptonate 7-phosphate + Orthophosphate (R01826, EC 2.5.1.54). Catalysed by 3-deoxy-7-phosphoheptulonate synthase: OAG1_32250, OAG1_38020.
2) 2-Dehydro-3-deoxy-D-arabino-heptonate 7-phosphate => 3-Dehydroquinate. 2-Dehydro-3-deoxy-D-arabino-heptonate 7-phosphate <=> 3-Dehydroquinate + Orthophosphate (R03083, EC 4.2.3.4). Catalysed by 3-dehydroquinate synthase: aroB (OAG1_36300).
3) 3-Dehydroquinate => 3-Dehydroshikimate. 3-Dehydroquinate <=> 3-Dehydroshikimate + H2O (R03084, EC 4.2.1.10). Catalysed by 3-dehydroquinate dehydratase II: aroQ (OAG1_04700).
4) 3-Dehydroshikimate => Shikimate. Shikimate + NADP+ <=> 3-Dehydroshikimate + NADPH + H+ (R02413, EC 1.1.1.25). Catalysed by shikimate dehydrogenase: aroE (OAG1_39830).
5) Shikimate => Shikimate 3-phosphate. ATP + Shikimate <=> ADP + Shikimate 3-phosphate (R02412, EC 2.7.1.71). Catalysed by shikimate kinase: aroK (OAG1_36310).
6) Shikimate 3-phosphate => 5-O-(1-Carboxyvinyl)-3-phosphoshikimate. Phosphoenolpyruvate + Shikimate 3-phosphate <=> Orthophosphate + 5-O-(1-Carboxyvinyl)-3-phosphoshikimate (R03460, EC 2.5.1.19). Catalysed by 3-phosphoshikimate 1-carboxyvinyltransferase: aroA (OAG1_14940).
7) 5-O-(1-Carboxyvinyl)-3-phosphoshikimate => Chorismate. 5-O-(1-Carboxyvinyl)-3-phosphoshikimate <=> Chorismate + Orthophosphate (R01714, EC 4.2.3.5). Catalysed by chorismate synthase: aroC (OAG1_16630).

## Tryptophan biosynthesis, chorismate => tryptophan (module M00023, complete in this genome)
1) Chorismate => Anthranilate. Chorismate + Ammonia <=> Anthranilate + Pyruvate + H2O (R00985, EC 4.1.3.27). Catalysed by anthranilate synthase component I: trpE (OAG1_26320); anthranilate synthase component II: OAG1_26330. Alternatively: Chorismate + L-Glutamine <=> Anthranilate + Pyruvate + L-Glutamate (R00986, EC 4.1.3.27). Catalysed by anthranilate synthase component I: trpE; anthranilate synthase component II: OAG1_26330.
2) Anthranilate => N-(5-Phospho-D-ribosyl)anthranilate. N-(5-Phospho-D-ribosyl)anthranilate + Diphosphate <=> Anthranilate + 5-Phospho-alpha-D-ribose 1-diphosphate (R01073, EC 2.4.2.18). Catalysed by anthranilate phosphoribosyltransferase: trpD (OAG1_26340).
3) N-(5-Phospho-D-ribosyl)anthranilate <=> 1-(2-Carboxyphenylamino)-1-deoxy-D-ribulose 5-phosphate (R03509, EC 5.3.1.24). Catalysed by indole-3-glycerol phosphate synthase / phosphoribosylanthranilate isomerase: trpCF (OAG1_26350).
4) 1-(2-Carboxyphenylamino)-1-deoxy-D-ribulose 5-phosphate => Indoleglycerol phosphate. 1-(2-Carboxyphenylamino)-1-deoxy-D-ribulose 5-phosphate <=> Indoleglycerol phosphate + CO2 + H2O (R03508, EC 4.1.1.48). Catalysed by indole-3-glycerol phosphate synthase / phosphoribosylanthranilate isomerase: trpCF.
5) Indoleglycerol phosphate => L-Tryptophan. L-Serine + Indoleglycerol phosphate <=> L-Tryptophan + D-Glyceraldehyde 3-phosphate + H2O (R02722, EC 4.2.1.20). Catalysed by tryptophan synthase alpha chain: trpA (OAG1_26370); tryptophan synthase beta chain: trpB (OAG1_26360), trpB2 (OAG1_41760).

## Glycolysis, core module involving three-carbon compounds (module M00002, complete in this genome)
1) Glycerone phosphate <=> D-Glyceraldehyde 3-phosphate. D-Glyceraldehyde 3-phosphate <=> Glycerone phosphate (R01015, EC 5.3.1.1). Catalysed by triosephosphate isomerase (TIM): tpiA-1 (OAG1_21280).
2) D-Glyceraldehyde 3-phosphate <=> 3-Phospho-D-glyceroyl phosphate. D-Glyceraldehyde 3-phosphate + Orthophosphate + NAD+ <=> 3-Phospho-D-glyceroyl phosphate + NADH + H+ (R01061, EC 1.2.1.12). Catalysed by glyceraldehyde 3-phosphate dehydrogenase (phosphorylating): gapA (OAG1_22110).
3) 3-Phospho-D-glyceroyl phosphate <=> 3-Phospho-D-glycerate. ATP + 3-Phospho-D-glycerate <=> ADP + 3-Phospho-D-glyceroyl phosphate (R01512, EC 2.7.2.3). Catalysed by phosphoglycerate kinase: pgk (OAG1_34410).
4) 3-Phospho-D-glycerate <=> 2-Phospho-D-glycerate. 2-Phospho-D-glycerate <=> 3-Phospho-D-glycerate (R01518, EC 5.4.2.12). Catalysed by 2,3-bisphosphoglycerate-independent phosphoglycerate mutase: gpmI (OAG1_36970).
5) 2-Phospho-D-glycerate <=> Phosphoenolpyruvate. 2-Phospho-D-glycerate <=> Phosphoenolpyruvate + H2O (R00658, EC 4.2.1.11). Catalysed by enolase 1/2/3: eno (OAG1_12830).
6) Phosphoenolpyruvate => Pyruvate. ATP + Pyruvate <=> ADP + Phosphoenolpyruvate (R00200, EC 2.7.1.40). Catalysed by pyruvate kinase: pyk-3 (OAG1_34650), OAG1_41720.

## Pentose phosphate pathway, non-oxidative phase, fructose-6P => ribose-5P (module M00007, complete in this genome)
1) D-Fructose 6-phosphate + D-Glyceraldehyde 3-phosphate <=> D-Erythrose 4-phosphate + D-Xylulose 5-phosphate (R01067, EC 2.2.1.1). Catalysed by transketolase: tkt (OAG1_34430), tkt1 (OAG1_38890).
2) D-Erythrose 4-phosphate + D-Fructose 6-phosphate <=> Sedoheptulose 7-phosphate + D-Glyceraldehyde 3-phosphate. Sedoheptulose 7-phosphate + D-Glyceraldehyde 3-phosphate <=> D-Erythrose 4-phosphate + D-Fructose 6-phosphate (R08575, EC 2.2.1.2). Catalysed by transaldolase: tal (OAG1_38880).
3) Sedoheptulose 7-phosphate + D-Glyceraldehyde 3-phosphate <=> D-Ribose 5-phosphate + D-Xylulose 5-phosphate (R01641, EC 2.2.1.1). Catalysed by transketolase: tkt, tkt1.
4) D-Xylulose 5-phosphate <=> D-Ribulose 5-phosphate. D-Ribulose 5-phosphate <=> D-Xylulose 5-phosphate (R01529, EC 5.1.3.1). Catalysed by ribulose-phosphate 3-epimerase: rpe (OAG1_36260).
5) D-Ribulose 5-phosphate <=> D-Ribose 5-phosphate. D-Ribose 5-phosphate <=> D-Ribulose 5-phosphate (R01056, EC 5.3.1.6). Catalysed by ribose 5-phosphate isomerase A: rpiA (OAG1_33970).

## Citrate cycle, first carbon oxidation, oxaloacetate => 2-oxoglutarate (module M00010, complete in this genome)
1) Oxaloacetate + Acetyl-CoA => Citrate. Citrate + CoA <=> Acetyl-CoA + H2O + Oxaloacetate (R00351, EC 2.3.3.1, 2.3.3.5). Catalysed by citrate synthase: OAG1_18120; 2-methylcitrate synthase: OAG1_00650.
2) Citrate => Isocitrate. Citrate <=> cis-Aconitate + H2O (R01325, EC 4.2.1.3). Catalysed by aconitate hydratase 2 / 2-methylisocitrate dehydratase: acnB (OAG1_34980). Then: Isocitrate <=> cis-Aconitate + H2O (R01900, EC 4.2.1.3). Catalysed by aconitate hydratase 2 / 2-methylisocitrate dehydratase: acnB. Alternatively: Citrate <=> Isocitrate (R01324, EC 4.2.1.3). Catalysed by aconitate hydratase 2 / 2-methylisocitrate dehydratase: acnB.
3) Isocitrate => 2-Oxoglutarate. Isocitrate + NADP+ <=> Oxalosuccinate + NADPH + H+ (R01899, EC 1.1.1.42). Catalysed by isocitrate dehydrogenase: OAG1_23090, icd (OAG1_32840). Then: Oxalosuccinate <=> 2-Oxoglutarate + CO2 (R00268, EC 1.1.1.42). Catalysed by isocitrate dehydrogenase: OAG1_23090, icd. Alternatively: Isocitrate + NADP+ <=> 2-Oxoglutarate + CO2 + NADPH + H+ (R00267, EC 1.1.1.42). Catalysed by isocitrate dehydrogenase: OAG1_23090, icd. Alternatively: Isocitrate + NAD+ <=> 2-Oxoglutarate + CO2 + NADH + H+ (R00709, EC 1.1.1.41). Catalysed by isocitrate dehydrogenase (NAD+): OAG1_26900.

## Isoleucine biosynthesis, pyruvate => 2-oxobutanoate (module M00535, complete in this genome)
1) Pyruvate => (R)-2-Methylmalate. Acetyl-CoA + Pyruvate + H2O <=> (R)-2-Methylmalate + CoA (R07399, EC 2.3.3.21). Catalysed by (R)-citramalate synthase: OAG1_24380.
2) (R)-2-Methylmalate => 2-Methylmaleate. (R)-2-Methylmalate <=> 2-Methylmaleate + H2O (R03896, EC 4.2.1.35). Catalysed by 3-isopropylmalate/(R)-2-methylmalate dehydratase large subunit: leuC (OAG1_24360); 3-isopropylmalate/(R)-2-methylmalate dehydratase small subunit: leuD (OAG1_24370).
3) 2-Methylmaleate => D-erythro-3-Methylmalate. 2-Methylmaleate + H2O <=> D-erythro-3-Methylmalate (R03898, EC 4.2.1.35). Catalysed by 3-isopropylmalate/(R)-2-methylmalate dehydratase large subunit: leuC; 3-isopropylmalate/(R)-2-methylmalate dehydratase small subunit: leuD.
4) D-erythro-3-Methylmalate => 2-Oxobutanoate. 2-Oxobutanoate + CO2 + NADH + H+ <=> D-erythro-3-Methylmalate + NAD+ (R00994, EC 1.1.1.85). Catalysed by 3-isopropylmalate dehydrogenase: OAG1_17130, OAG1_41080.

## Serine biosynthesis, glycerate-3P => serine (module M00020, complete in this genome)
1) 3-Phospho-D-glycerate <=> 3-Phosphonooxypyruvate. 3-Phospho-D-glycerate + NAD+ <=> 3-Phosphonooxypyruvate + NADH + H+ (R01513, EC 1.1.1.95). Catalysed by D-3-phosphoglycerate dehydrogenase / 2-oxoglutarate reductase: OAG1_11120, OAG1_33980.
2) 3-Phosphonooxypyruvate <=> O-Phospho-L-serine. O-Phospho-L-serine + 2-Oxoglutarate <=> 3-Phosphonooxypyruvate + L-Glutamate (R04173, EC 2.6.1.52). Catalysed by phosphoserine aminotransferase: OAG1_11110, serC (OAG1_14920).
3) O-Phospho-L-serine => L-Serine. O-Phospho-L-serine + H2O <=> L-Serine + Orthophosphate (R00582, EC 3.1.3.3). Catalysed by phosphoserine phosphatase: OAG1_08320.

## Phenylalanine biosynthesis, chorismate => phenylpyruvate => phenylalanine (module M00024, complete in this genome)
1) Chorismate <=> Prephenate (R01715, EC 5.4.99.5). Catalysed by chorismate mutase / prephenate dehydratase: pheA (OAG1_13130); chorismate mutase / prephenate dehydrogenase: OAG1_32240.
2) Prephenate => Phenylpyruvate. Prephenate <=> Phenylpyruvate + H2O + CO2 (R01373, EC 4.2.1.51). Catalysed by chorismate mutase / prephenate dehydratase: pheA.
3) Phenylpyruvate => L-Phenylalanine. L-Phenylalanine + 2-Oxoglutarate <=> Phenylpyruvate + L-Glutamate (R00694, EC 2.6.1.1, 2.6.1.57, 2.6.1.9). Catalysed by aspartate aminotransferase: OAG1_06910; histidinol-phosphate aminotransferase: hisC2, hisC; aromatic-amino-acid transaminase: OAG1_21260.

## Tyrosine biosynthesis, chorismate => HPP => tyrosine (module M00025, complete in this genome)
1) Chorismate => Prephenate. Reaction R01715 (pheA, OAG1_32240), as in step 1 of module M00024.
2) Prephenate => 3-(4-Hydroxyphenyl)pyruvate. Prephenate + NAD+ <=> 3-(4-Hydroxyphenyl)pyruvate + CO2 + NADH + H+ (R01728, EC 1.3.1.12). Catalysed by chorismate mutase / prephenate dehydrogenase: OAG1_32240.
3) 3-(4-Hydroxyphenyl)pyruvate => L-Tyrosine. L-Tyrosine + 2-Oxoglutarate <=> 3-(4-Hydroxyphenyl)pyruvate + L-Glutamate (R00734, EC 2.6.1.1, 2.6.1.57, 2.6.1.9). Catalysed by aspartate aminotransferase: OAG1_06910; histidinol-phosphate aminotransferase: hisC2, hisC; aromatic-amino-acid transaminase: OAG1_21260.

## Proline biosynthesis, glutamate => proline (module M00015, complete in this genome)
1) L-Glutamate => L-Glutamyl 5-phosphate. ATP + L-Glutamate <=> ADP + L-Glutamyl 5-phosphate (R00239, EC 2.7.2.11). Catalysed by glutamate 5-kinase: proB (OAG1_13400).
2) L-Glutamyl 5-phosphate => L-Glutamate 5-semialdehyde. L-Glutamate 5-semialdehyde + Orthophosphate + NADP+ <=> L-Glutamyl 5-phosphate + NADPH + H+ (R03313, EC 1.2.1.41). Catalysed by glutamate-5-semialdehyde dehydrogenase: proA (OAG1_13410).
3) L-Glutamate 5-semialdehyde => (S)-1-Pyrroline-5-carboxylate. L-Glutamate 5-semialdehyde <=> (S)-1-Pyrroline-5-carboxylate + H2O (R03314). Non-enzymatic.
4) (S)-1-Pyrroline-5-carboxylate => L-Proline. L-Proline + NADP+ <=> (S)-1-Pyrroline-5-carboxylate + NADPH + H+ (R01251, EC 1.5.1.2). Catalysed by pyrroline-5-carboxylate reductase: proC (OAG1_08730).

## Arginine biosynthesis, ornithine => arginine (module M00844, complete in this genome)
1) Carbamoyl phosphate + L-Ornithine => L-Citrulline. Carbamoyl phosphate + L-Ornithine <=> Orthophosphate + L-Citrulline (R01398, EC 2.1.3.3). Catalysed by ornithine carbamoyltransferase: argF-1 (OAG1_36780).
2) L-Citrulline + L-Aspartate => N-(L-Arginino)succinate. ATP + L-Citrulline + L-Aspartate <=> AMP + Diphosphate + N-(L-Arginino)succinate (R01954, EC 6.3.4.5). Catalysed by argininosuccinate synthase: argG (OAG1_36770).
3) N-(L-Arginino)succinate => L-Arginine + Fumarate. N-(L-Arginino)succinate <=> Fumarate + L-Arginine (R01086, EC 4.3.2.1). Catalysed by argininosuccinate lyase / amino-acid N-acetyltransferase: argH (OAG1_36760).

## Cysteine biosynthesis, serine => cysteine (module M00021, complete in this genome)
1) L-Serine => O-Acetyl-L-serine. L-Serine + Acetyl-CoA <=> O-Acetyl-L-serine + CoA (R00586, EC 2.3.1.30). Catalysed by serine O-acetyltransferase: cysE (OAG1_03620), OAG1_05720.
2) O-Acetyl-L-serine + Hydrogen sulfide => L-Cysteine. O-Acetyl-L-serine + Hydrogen sulfide <=> L-Cysteine + Acetate (R00897, EC 2.5.1.47). Catalysed by cysteine synthase: OAG1_29560.

## Ornithine biosynthesis, glutamate => ornithine (module M00028, partly present)
1) L-Glutamate => N-Acetyl-L-glutamate. Acetyl-CoA + L-Glutamate <=> CoA + N-Acetyl-L-glutamate (R00259, EC 2.3.1.1). Catalysed by argininosuccinate lyase / amino-acid N-acetyltransferase: argH; amino-acid N-acetyltransferase: argA (OAG1_02450).
2) N-Acetyl-L-glutamate => N-Acetyl-L-glutamate 5-phosphate. ATP + N-Acetyl-L-glutamate <=> ADP + N-Acetyl-L-glutamate 5-phosphate (R02649, EC 2.7.2.8). Catalysed by acetylglutamate kinase: argB (OAG1_36790).
3) N-Acetyl-L-glutamate 5-phosphate => N-Acetyl-L-glutamate 5-semialdehyde. N-Acetyl-L-glutamate 5-semialdehyde + Orthophosphate + NADP+ <=> N-Acetyl-L-glutamate 5-phosphate + NADPH + H+ (R03443, EC 1.2.1.38). Catalysed by N-acetyl-gamma-glutamyl-phosphate reductase: argC (OAG1_36800).
4) N-Acetyl-L-glutamate 5-semialdehyde => N-Acetylornithine. N-Acetylornithine + 2-Oxoglutarate <=> N-Acetyl-L-glutamate 5-semialdehyde + L-Glutamate (R02283, EC 2.6.1.11). Catalysed by acetylornithine/N-succinyldiaminopimelate aminotransferase: argD.
5) N-Acetylornithine => L-Ornithine. Reaction R00669 or R02282. No gene is listed for this step.

## Cysteine biosynthesis, methionine => cysteine (module M00609, partly present)
1) L-Methionine => S-Adenosyl-L-methionine. Orthophosphate + Diphosphate + S-Adenosyl-L-methionine <=> ATP + L-Methionine + H2O (R00177, EC 2.5.1.6). Catalysed by S-adenosylmethionine synthetase: metK (OAG1_34460).
2) S-Adenosyl-L-methionine => S-Adenosyl-L-homocysteine. Reaction R10404. No gene is listed for this step.
3) S-Adenosyl-L-homocysteine => S-Ribosyl-L-homocysteine. S-Adenosyl-L-homocysteine + H2O <=> S-Ribosyl-L-homocysteine + Adenine (R00194, EC 3.2.2.9). Catalysed by adenosylhomocysteine nucleosidase: mtnN (OAG1_06410).
4) S-Ribosyl-L-homocysteine => L-Homocysteine. S-Ribosyl-L-homocysteine <=> (S)-4,5-Dihydroxypentane-2,3-dione + L-Homocysteine (R01291, EC 4.4.1.21). Catalysed by S-ribosylhomocysteine lyase: luxS (OAG1_13080).
5) L-Homocysteine => L-Cystathionine. Reaction R10305. No gene is listed for this step.
6) L-Cystathionine => L-Cysteine. Reaction R01001. No gene is listed for this step.

## Formaldehyde assimilation, ribulose monophosphate pathway (module M00345, partly present)
1) D-Ribulose 5-phosphate + Formaldehyde <=> D-arabino-Hex-3-ulose 6-phosphate. Reaction R05338. No gene is listed for this step.
2) D-arabino-Hex-3-ulose 6-phosphate <=> D-Fructose 6-phosphate. Reaction R05339. No gene is listed for this step.
3) D-Fructose 6-phosphate <=> D-Fructose 1,6-bisphosphate. ATP + D-Fructose 6-phosphate <=> ADP + D-Fructose 1,6-bisphosphate (R00756, EC 2.7.1.11). Catalysed by 6-phosphofructokinase 1: pfkA (OAG1_18230).
4) D-Fructose 1,6-bisphosphate <=> D-Glyceraldehyde 3-phosphate. D-Fructose 1,6-bisphosphate <=> Glycerone phosphate + D-Glyceraldehyde 3-phosphate (R01068, EC 4.1.2.13). Catalysed by fructose-bisphosphate aldolase, class II: fbaA (OAG1_34400).

## Further reactions
- L-Threonine => 2-Oxobutanoate. L-Threonine <=> 2-Oxobutanoate + Ammonia (R00996, EC 4.3.1.19). Catalysed by threonine dehydratase: ilvA (OAG1_37660).
- O-Phospho-L-homoserine => L-Threonine. O-Phospho-L-homoserine + H2O <=> L-Threonine + Orthophosphate (R01466, EC 4.2.3.1). Catalysed by threonine synthase: OAG1_34580.
- Prephenate => L-Arogenate. Oxaloacetate + L-Arogenate <=> L-Aspartate + Prephenate (R01731, EC 2.6.1.57). Catalysed by aromatic-amino-acid transaminase: OAG1_21260.
- L-Arogenate => L-Phenylalanine. L-Arogenate <=> L-Phenylalanine + H2O + CO2 (R00691, EC 4.2.1.51). Catalysed by chorismate mutase / prephenate dehydratase: pheA.
- D-Ribose 5-phosphate => 5-Phospho-alpha-D-ribose 1-diphosphate. ATP + D-Ribose 5-phosphate <=> AMP + 5-Phospho-alpha-D-ribose 1-diphosphate (R01049, EC 2.7.6.1). Catalysed by ribose-phosphate pyrophosphokinase: prs (OAG1_13860).
- 3-Methyl-2-oxobutanoic acid => alpha-Isopropylmalate. alpha-Isopropylmalate + CoA <=> Acetyl-CoA + 3-Methyl-2-oxobutanoic acid + H2O (R01213, EC 2.3.3.13). Catalysed by 2-isopropylmalate synthase: leuA-2 (OAG1_04340), leuA (OAG1_36020).
- alpha-Isopropylmalate => (2R,3S)-3-Isopropylmalate. (2R,3S)-3-Isopropylmalate <=> alpha-Isopropylmalate (R10170, EC 4.2.1.33). Catalysed by 3-isopropylmalate/(R)-2-methylmalate dehydratase large subunit: leuC; 3-isopropylmalate/(R)-2-methylmalate dehydratase small subunit: leuD.
- (2R,3S)-3-Isopropylmalate => 4-Methyl-2-oxopentanoate. (2R,3S)-3-Isopropylmalate + NAD+ <=> 4-Methyl-2-oxopentanoate + CO2 + NADH + H+ (R10052, EC 1.1.1.85). Catalysed by 3-isopropylmalate dehydrogenase: OAG1_17130, OAG1_41080.
- L-Aspartate <=> Oxaloacetate. L-Aspartate + 2-Oxoglutarate <=> Oxaloacetate + L-Glutamate (R00355, EC 2.6.1.1). Catalysed by aspartate aminotransferase: OAG1_06910.
- L-Aspartate => L-Asparagine. ATP + L-Aspartate + L-Glutamine + H2O <=> AMP + Diphosphate + L-Asparagine + L-Glutamate (R00578, EC 6.3.5.4). Catalysed by asparagine synthase (glutamine-hydrolysing): asnB (OAG1_24100).
- L-Glutamate => L-Glutamine. ATP + L-Glutamate + Ammonia <=> ADP + Orthophosphate + L-Glutamine (R00253, EC 6.3.1.2). Catalysed by glutamine synthetase: glnA (OAG1_01960), OAG1_02640, spuI (OAG1_02650).
- L-Glutamine => L-Glutamate. 2 L-Glutamate + NADP+ <=> L-Glutamine + 2-Oxoglutarate + NADPH + H+ (R00114, EC 1.4.1.13). Catalysed by glutamate synthase (NADPH) large chain: OAG1_22920; glutamate synthase (NADPH) small chain: gltD (OAG1_22910).
- L-Threonine <=> Glycine. L-Threonine <=> Glycine + Acetaldehyde (R00751, EC 4.1.2.48). Catalysed by threonine aldolase: OAG1_13250.
- Glycine <=> L-Serine. 5,10-Methylenetetrahydrofolate + Glycine + H2O <=> Tetrahydrofolate + L-Serine (R00945, EC 2.1.2.1). Catalysed by glycine hydroxymethyltransferase: glyA (OAG1_11420).
- L-Serine => Pyruvate. L-Serine <=> Pyruvate + Ammonia (R00220, EC 4.3.1.17, 4.3.1.19). Catalysed by L-serine dehydratase: sdaA-2 (OAG1_19020); threonine dehydratase: ilvA.
- 2-Oxoglutarate <=> L-Glutamate. L-Alanine + 2-Oxoglutarate <=> Pyruvate + L-Glutamate (R00258, EC 2.6.1.2). Catalysed by alanine-synthesizing transaminase: OAG1_14810.
- (S)-1-Pyrroline-5-carboxylate => L-Proline. L-Proline + NAD+ <=> (S)-1-Pyrroline-5-carboxylate + NADH + H+ (R01248, EC 1.5.1.2). Catalysed by pyrroline-5-carboxylate reductase: proC.
- O-Phospho-L-serine => L-Cysteine. O-Phospho-L-serine + Hydrogen sulfide <=> L-Cysteine + Orthophosphate (R07274, EC 2.5.1.47). Catalysed by cysteine synthase: OAG1_29560.
- L-Histidinol => L-Histidine. L-Histidinol + 2 NAD+ + H2O <=> L-Histidine + 2 NADH + 2 H+ (R01158, EC 1.1.1.23). Catalysed by histidinol dehydrogenase: hisD.
- L-Leucine <=> 4-Methyl-2-oxopentanoate. L-Leucine + 2-Oxoglutarate <=> 4-Methyl-2-oxopentanoate + L-Glutamate (R01090, EC 2.6.1.42). Catalysed by branched-chain amino acid aminotransferase: OAG1_12110.

## Modules complete in this genome
- Valine/isoleucine biosynthesis, pyruvate => valine / 2-oxobutanoate => isoleucine (M00019)
- Serine biosynthesis, glycerate-3P => serine (M00020)
- Cysteine biosynthesis, serine => cysteine (M00021)
- Shikimate pathway, phosphoenolpyruvate + erythrose-4P => chorismate (M00022)
- Tryptophan biosynthesis, chorismate => tryptophan (M00023)
- Phenylalanine biosynthesis, chorismate => phenylpyruvate => phenylalanine (M00024)
- Tyrosine biosynthesis, chorismate => HPP => tyrosine (M00025)
- Histidine biosynthesis, PRPP => histidine (M00026)
- Citrate cycle, first carbon oxidation, oxaloacetate => 2-oxoglutarate (M00010)
- Glycolysis, core module involving three-carbon compounds (M00002)
- PRPP biosynthesis, ribose-5P => PRPP (M00005)
- Pentose phosphate pathway, non-oxidative phase, fructose-6P => ribose-5P (M00007)
- Proline biosynthesis, glutamate => proline (M00015)
- Lysine biosynthesis, succinyl-DAP pathway, aspartate => lysine (M00016)
- Methionine biosynthesis, aspartate => homoserine => methionine (M00017)
- Threonine biosynthesis, aspartate => homoserine => threonine (M00018)
- Isoleucine biosynthesis, pyruvate => 2-oxobutanoate (M00535)
- Isoleucine biosynthesis, threonine => 2-oxobutanoate => isoleucine (M00570)
- Leucine biosynthesis, 2-oxoisovalerate => 2-oxoisocaproate (M00432)
- Arginine biosynthesis, ornithine => arginine (M00844)
